Cardiolipin Biosynthesis CL(14:1(9Z)/14:1(11Z)/14:1(11Z)/24:0) (SMP0009494, PW010352)

Organism: Saccharomyces cerevisiae
Category: Metabolite Pathway / Metabolic

Reactions and transport:
1. Hydrogen Ion + Glycerone phosphate + NADPH => NADP + Glycerol 3-phosphate
2. (2E)-Hexadecenoyl-CoA + Glycerol 3-phosphate => Coenzyme A + 1-palmitoylglycerol 3-phosphate; catalysed by Glycerol-3-phosphate O-acyltransferase (GPT2, SCT1)
3. Palmityl-CoA + 1-palmitoylglycerol 3-phosphate => Coenzyme A + PA(14:1(9Z)/14:1(11Z)); catalysed by oleoyl-CoA: lysophosphatidate acyltransferase (LOA1, ALE1, TGL4, SLC1, TGL5)
4. Transport: PA(14:1(9Z)/14:1(11Z)) [Endoplasmic Reticulum] => PA(14:1(9Z)/14:1(11Z)) [Mitochondrial Outer Membrane]; transporter: ERMES COMPLEX (MMM1, MDM12, MDM10, MDM34)
5. Transport: PA(14:1(9Z)/14:1(11Z)) [Mitochondrial Outer Membrane] => PA(14:1(9Z)/14:1(11Z)) [Inner Membrane]; transporter: Ups1/Mdm35p heterodimer (UPS1, MDM35)
6. Cytidine triphosphate + Hydrogen Ion + PA(14:1(9Z)/14:1(11Z)) => CDP-DG(14:1(9Z)/14:1(11Z)) + Pyrophosphate; catalysed by Phosphatidate cytidylyltransferase (CDS1, TAM41); EC 2.7.7.41
7. CDP-DG(14:1(9Z)/14:1(11Z)) + Glycerol 3-phosphate => Cytidine monophosphate + PGP(16:0/16:0) + Hydrogen Ion; catalysed by CDP-diacylglycerol--glycerol-3-phosphate 3-phosphatidyltransferase (PGS1); EC 2.7.8.5
8. Water + PGP(16:0/16:0) => PG(16:0/16:0) + Phosphate; catalysed by Phosphatidylglycerophosphatase GEP4, mitochondrial (GEP4); EC 3.1.3.27
9. PG(16:0/16:0) + CDP-DG(14:1(11Z)/24:0) => Cytidine monophosphate + Hydrogen Ion + CL(14:1(9Z)/14:1(11Z)/14:1(11Z)/24:0); catalysed by Cardiolipin synthase (CMP-forming) (CRD1); EC 2.7.8.41
10. CL(14:1(9Z)/14:1(11Z)/14:1(11Z)/24:0) => CL(14:1(9Z)/14:1(11Z)/14:1(11Z)/24:0) (the change is not specified)
11. CL(14:1(9Z)/14:1(11Z)/14:1(11Z)/24:0) => 1-MLCL(0:0/16:0/16:0/16:0); catalysed by lipase Cldp1 (CENPK1137D_3078)
12. 1-MLCL(0:0/16:0/16:0/16:0) => 2-MLCL(16:0/16:0/16:0/0:0)
13. 2-MLCL(16:0/16:0/16:0/0:0) => 2-MLCL(16:0/16:0/16:0/0:0) (the change is not specified)
14. 2-MLCL(16:0/16:0/16:0/0:0) => CL(14:1(9Z)/14:1(11Z)/14:1(11Z)/24:0); catalysed by transacylase Taz1p (CENPK1137D_1833)

Proteins:
Glycerol-3-phosphate O-acyltransferase 2 (GPT2, P36148); Glycerol-3-phosphate O-acyltransferase 1 (SCT1, P32784); acyl-CoA:lyso-phospholipid acyltransferase (ALE1, Q08548); Probable 1-acyl-sn-glycerol-3-phosphate acyltransferase (SLC1, P33333); Lipase 4 (TGL4, P36165); Lysophosphatidic acid:oleoyl-CoA acyltransferase 1 (LOA1, Q06508); Lipase 5 (TGL5, Q12043); CDP-diacylglycerol--glycerol-3-phosphate 3-phosphatidyltransferase (PGS1, P25578); Phosphatidate cytidylyltransferase, mitochondrial (TAM41, P53230); Phosphatidylglycerophosphatase GEP4, mitochondrial (GEP4, P38812); Protein UPS1, mitochondrial (UPS1, Q05776); Mitochondrial distribution and morphology protein 34 (MDM34, P53083); Phosphatidate cytidylyltransferase (CDS1, P38221); Mitochondrial distribution and morphology protein 35 (MDM35, O60200); Maintenance of mitochondrial morphology protein 1 (MMM1, P41800); Mitochondrial distribution and morphology protein 10 (MDM10, P18409); Mitochondrial distribution and morphology protein 12 (MDM12, Q92328); Cardiolipin synthase (CMP-forming) (CRD1, Q07560); lipase Cldp1 (CENPK1137D_3078, N1P9W4); transacylase Taz1p (CENPK1137D_1833, N1NWI7)

Metabolites:
(2E)-Hexadecenoyl-CoA; 1-MLCL(0:0/16:0/16:0/16:0); 1-palmitoylglycerol 3-phosphate; 2-MLCL(16:0/16:0/16:0/0:0); CDP-DG(14:1(11Z)/24:0); CDP-DG(14:1(9Z)/14:1(11Z)); CL(14:1(9Z)/14:1(11Z)/14:1(11Z)/24:0); Coenzyme A; Cytidine monophosphate; Cytidine triphosphate; Glycerol 3-phosphate; Glycerone phosphate; Hydrogen Ion; NADP; NADPH; PA(14:1(9Z)/14:1(11Z)); PG(16:0/16:0); PGP(16:0/16:0); Palmityl-CoA; Phosphate; Pyrophosphate; Water

Description:
The biosynthesis of cardiolipin (CL) begins in the endoplasmic reticulum. Glycerone phosphate interacts with an NADPH resulting in the release of NADP and glycerol 3-phosphate. Glycerol 3-phosphate reacts with glycerol-3-phosphate O-acyltransferase resulting in the release of 1-acyl-sn-glycerol 3-phosphate (lysophosphatidic acid or LysoPA). The resulting compound reacts with an acyl-CoA via lysophosphatidate acyltransferase, resulting in the release of a phosphatidic acid (PA or 1,2-diacyl-sn-glycerol 3-phosphate). Phosphatidic acid is transported to the mitochondrial outer membrane. Once in, it gets transported into the mitochondrial inner membrane. The phosphatidic acid reacts with cytidine triphosphate through a phosphatidate cytidyltransferase resulting in the release of a CDP-diacylglycerol (CDP-DG). The resulting compound reacts with a glycerol 3-phosphate through a CDP-diacylglycerol-glycerol-3-phosphate 3-phosphatidyltransferase resulting in the release of cytidine monophosphate and phosphatidylglycerophosphate (PGP). PGP reacts with phosphatidylglycerophosphatase GEP4 resulting in the release of phosphatidylglycerol (PG). PG reacts with a CDP-DG through a cardiolipin synthase resulting in the release of CL and cytidine monophosphate. Cardiolipin remodelling begins with the removal of an acyl chain to form 1-monolysocardiolipin (1-MLCL) via the lipase Cld1p. This is followed by the enzyme Taz1p transferring an acyl chain from a phospholipid (e.g. phosphatidylcholine) to reform cardiolipin.

References:
PMID 8196651, PMID 7961476, PMID 15210723, PMID 7476212, PMID 8789261, PMID 9169874, PMID 11544256, PMID 8196765, PMID 24374639, PMID 7608137, PMID 1332308, PMID 8972579, PMID 8203164